Pantothenate and CoA biosynthesis in Campylobacter concisus (strain 13826)
Subsystem of Path2Models BMID000000141824, a genome-scale metabolic model of Campylobacter concisus (strain 13826). It holds 19 reactions and 28 genes.
The model assigns no subsystems; reactions are grouped by the KEGG pathway of their KEGG reaction, so a group may be only a fragment of its pathway. Arrows are two-way because the pipeline did not curate directions.

1. pyruvate:pyruvate acetaldehydetransferase (decarboxylating), EC 2.2.1.6, 4.1.3.18
   H(+) + 2 pyruvate ⇌ CO(2) + 2-acetyllactate  (intracellular)
   Genes: CCC13826_0139 or CCC13826_0140 or MetaCyc_GHAC_144_MONOMER or MetaCyc_GHAC_917_MONOMER or MetaCyc_GHAC_918_MONOMER

2. 2,3-Dihydroxy-3-methylbutanoate:NADP+ oxidoreductase (isomerizing), EC 1.1.1.86
   H(+) + 2-acetyllactate + NADPH ⇌ NADP(+) + 2,3-dihydroxy-3-methylbutanoate  (intracellular)
   Genes: CCC13826_2003 or MetaCyc_GHAC_1387_MONOMER

3. 2,3-Dihydroxy-3-methylbutanoate hydro-lyase, EC 4.2.1.9
   2,3-dihydroxy-3-methylbutanoate ⇌ H2O + 3-methyl-2-oxobutanoate  (intracellular)
   Genes: CCC13826_0012 or MetaCyc_GHAC_2070_MONOMER

4. L-Valine:2-oxoglutarate aminotransferase, EC 2.6.1.42, 2.6.1.6
   3-methyl-2-oxobutanoate + L-glutamate ⇌ L-valine zwitterion + 2-oxoglutarate  (intracellular)
   Genes: CCC13826_2109 or MetaCyc_GHAC_1833_MONOMER

5. 5,10-Methylenetetrahydrofolate:3-methyl-2-oxobutanoate hydroxymethyltransferase, EC 2.1.2.11
   (6R)-5,10-methylenetetrahydrofolate + H2O + 3-methyl-2-oxobutanoate ⇌ (6S)-5,6,7,8-tetrahydrofolate + 2-dehydropantoate  (intracellular)
   Genes: CCC13826_0378 or MetaCyc_GHAC_377_MONOMER or MetaCyc_GHAC_1456_MONOMER

6. (R)-Pantoate:NADP+ 2-oxidoreductase, EC 1.1.1.169
   H(+) + NADPH + 2-dehydropantoate ⇌ NADP(+) + (R)-pantoate  (intracellular)

7. (R)-Pantoate:beta-alanine ligase (AMP-forming), EC 6.3.2.1
   H(+) + diphosphate(3-) + AMP + (R)-pantothenate ⇌ beta-alanine zwitterion + ATP + (R)-pantoate  (intracellular)
   Genes: CCC13826_0583 or MetaCyc_GHAC_1242_MONOMER

8. L-aspartate 1-carboxy-lyase (beta-alanine-forming), EC 4.1.1.11, 4.1.1.15
   H(+) + L-aspartate(1-) ⇌ CO(2) + beta-alanine zwitterion  (intracellular)
   Genes: CCC13826_1739 or MetaCyc_GHAC_1957_MONOMER

9. Pantothenate amidohydrolase, EC 3.5.1.22
   H2O + (R)-pantothenate ⇌ beta-alanine zwitterion + (R)-pantoate  (intracellular)
   Genes: CCC13826_0583

10. N-[(R)-4'-Phosphopantothenoyl]-L-cysteine carboxy-lyase, EC 4.1.1.36
   H(+) + N-[(R)-4-phosphonatopantothenoyl]-L-cysteinate ⇌ CO(2) + D-pantetheine 4'-phosphate  (intracellular)

11. ATP:pantothenate 4'-phosphotransferase, EC 2.7.1.33, 2.7.1.34
   H(+) + D-pantetheine 4'-phosphate + ADP ⇌ pantetheine + ATP  (intracellular)
   Genes: CCC13826_0217

12. ATP:pantetheine-4'-phosphate adenylyltransferase, EC 2.7.7.3
   H(+) + ATP + D-pantetheine 4'-phosphate ⇌ diphosphate(3-) + 3'-dephospho-CoA(2-)  (intracellular)
   Genes: CCC13826_1270 or MetaCyc_GHAC_1052_MONOMER

13. ATP:dephospho-CoA 3'-phosphotransferase, EC 2.7.1.24
   H(+) + CoA + ADP ⇌ ATP + 3'-dephospho-CoA(2-)  (intracellular)
   Genes: CCC13826_1842 or MetaCyc_GHAC_12_MONOMER

14. Dephospho-CoA nucleotidohydrolase, EC 3.6.1.9
   H2O + 3'-dephospho-CoA(2-) ⇌ 2 H(+) + AMP + D-pantetheine 4'-phosphate  (intracellular)
   Genes: CCC13826_1270

15. [Acyl-carrier-protein] 4'-pantetheine-phosphohydrolase, EC 3.1.4.14
   H2O + holo-[acyl-carrier protein] ⇌ apo-[acyl-carrier protein] + D-pantetheine 4'-phosphate  (intracellular)

16. CoA:apo-[acyl-carrier-protein] pantetheinephosphotransferase, EC 2.7.8.-, 2.7.8.7
   CoA + apo-[acyl-carrier protein] ⇌ adenosine 3',5'-bisphosphate + holo-[acyl-carrier protein]  (intracellular)
   Genes: CCC13826_1319 or CCC13826_2164 or MetaCyc_GHAC_1140_MONOMER or MetaCyc_GHAC_1322_MONOMER

17. (R)-4'-Phosphopantothenate:L-cysteine ligase, EC 6.3.2.5
   (R)-4'-phosphopantothenate + L-cysteine zwitterion + CTP(3-) ⇌ H(+) + diphosphate(3-) + CMP + N-[(R)-4-phosphonatopantothenoyl]-L-cysteinate  (intracellular)

18. ATP:pantothenate 4'-phosphotransferase, EC 2.7.1.33
   H(+) + N-[(R)-4-phosphonatopantothenoyl]-L-cysteinate + ADP ⇌ ATP + N-[(R)-pantothenoyl]-L-cysteinate  (intracellular)
   Genes: CCC13826_0217

19. ATP:pantothenate 4'-phosphotransferase, EC 2.7.1.33
   H(+) + (R)-4'-phosphopantothenate + ADP ⇌ ATP + (R)-pantothenate  (intracellular)
   Genes: CCC13826_0217 or MetaCyc_GHAC_1700_MONOMER

Genes: CCC13826_2109, MetaCyc_GHAC_1833_MONOMER, CCC13826_0012, MetaCyc_GHAC_2070_MONOMER, CCC13826_0139, CCC13826_0140, MetaCyc_GHAC_144_MONOMER, MetaCyc_GHAC_917_MONOMER, MetaCyc_GHAC_918_MONOMER, CCC13826_0583, MetaCyc_GHAC_1242_MONOMER, CCC13826_1739, MetaCyc_GHAC_1957_MONOMER, CCC13826_1842, MetaCyc_GHAC_12_MONOMER, CCC13826_1319, CCC13826_2164, MetaCyc_GHAC_1140_MONOMER, MetaCyc_GHAC_1322_MONOMER, CCC13826_0217, MetaCyc_GHAC_1700_MONOMER, CCC13826_0378, MetaCyc_GHAC_377_MONOMER, MetaCyc_GHAC_1456_MONOMER, CCC13826_2003, MetaCyc_GHAC_1387_MONOMER, CCC13826_1270, MetaCyc_GHAC_1052_MONOMER